One subsystem of SRR9274935.asm1 (Gibbons-Lab/2021_microbiome_course_data), a genome-scale metabolic model of an organism or community that the file does not name: 14 reactions and 14 genes.
The model file names no subsystems; reactions are grouped by the subsystem or pathway that their identifiers have in BiGG, VMH, KEGG or MetaCyc, so a group may be only a fragment of its pathway.

1. Adenylate kinase (Inorganic triphosphate), EC 2.7.4.3
   AMP + Inorganic triphosphate ⇌ ADP + Diphosphate  (cytosol)
   Genes: k141_19_83

2. Adenylate kinase (Inorganic triphosphate)
   AMP + Inorganic triphosphate ⇌ ADP + Diphosphate  (cytosol)
   Genes: k141_19_83

3. ADPribose diphosphatase
   ADPribose + H2O → AMP + Alpha-D-Ribose 5-phosphate + 2 H+  (cytosol)
   Genes: k141_53_172

4. NCAIR synthetase and NCAIR mutase
   5-amino-1-(5-phospho-D-ribosyl)imidazole + ATP + Bicarbonate → 5-amino-1-(5-phospho-D-ribosyl)imidazole-4-carboxylate + ADP + H+ + Phosphate  (cytosol)
   Genes: k141_53_25 and k141_53_26

5. Aspartate carbamoyltransferase
   L-Aspartate + Carbamoyl phosphate → N-Carbamoyl-L-aspartate + H+ + Phosphate  (cytosol)
   Genes: k141_67_45

6. ATP pyridoxal 5'-phosphotransferase
   ATP + Pyridoxamine → ADP + Pyridoxamine 5'-phosphate + H+  (cytosol)
   Genes: k141_8_144

7. CTP synthase  NH3, EC 6.3.4.2
   ATP + Ammonium + UTP → ADP + CTP + 2 H+ + Phosphate  (cytosol)
   Genes: k141_39_54

8. Cytidylate kinase (dCMP,dGTP)
   Cytidine + DGTP ⇌ CMP + DGDP + H+  (cytosol)

9. Dihydoorotic acid dehydrogenase NAD
   (S)-Dihydroorotate + NAD+ → H+ + NADH + Orotate  (cytosol)
   Genes: k141_67_40 and k141_67_41

10. Glutamyl-tRNA synthetase
   ATP + L-Glutamate + TRNA (Glu) → AMP + L-Glutamyl-tRNA(Glu) + Diphosphate  (cytosol)
   Genes: k141_57_2

11. 5-Methylcytosine aminohydrolase, EC 3.5.4.1
   5-Methylcytosine + H2O + H+ → Ammonium + Thymine  (cytosol)
   Genes: k141_22_18 or k141_8_42

12. NAD kinase dTTP
   DTTP + NAD+ ⇌ DTDP + NADP+ + H+  (cytosol)
   Genes: k141_53_115

13. Purine-nucleoside phosphorylase (Inosine)
   Inosine + Phosphate ⇌ Hypoxanthine + Alpha-D-Ribose 1-phosphate  (cytosol)

14. ITP cytidine 5'-phosphotransferase
   Cytidine + ITP → CMP + IDP + H+  (cytosol)
   Genes: k141_46_25

Genes: k141_19_83, k141_53_172, k141_53_25, k141_53_26, k141_67_45, k141_8_144, k141_39_54, k141_67_40, k141_67_41, k141_57_2, k141_22_18, k141_8_42, k141_53_115, k141_46_25

Subsystem: Nucleotide Metabolism